One subsystem of AGORA2 Escherichia coli KTE84, a genome-scale metabolic model of Escherichia coli KTE84, version 2.01: 23 reactions and 22 genes.

- 2 ATP + L-glutamine + H2O + Bicarbonate => 2 ADP + Carbamoyl phosphate + L-glutamate + 2 H+ + phosphate in the cytosol. Carbamoyl-Phosphate Synthase (Glutamine-Hydrolysing) (EC 6.3.5.5), encoded by 1182690.3.598_4.peg or 1182690.3.599_1.peg. Rhea 18636; KEGG R00575; MetaNetX MNXR96485.
- L-aspartate + Carbamoyl phosphate => N-Carbamoyl-L-aspartate + H+ + phosphate in the cytosol. aspartate carbamoyltransferase (EC 2.1.3.2), encoded by 1182690.3.445_5.peg. Rhea 20016; KEGG R01397; MetaNetX MNXR96080.
- (S)-dihydroorotate + H2O <=> N-Carbamoyl-L-aspartate + H+ in the cytosol. Dihydroorotase (EC 3.5.2.3), encoded by 1182690.3.1639_6.peg. Rhea 24299; KEGG R01993; MetaNetX MNXR97428.
- ATP + L-glutamine + H2O + UTP => ADP + CTP + L-glutamate + 2 H+ + phosphate in the cytosol. CTP Synthase (Glutamine) (EC 6.3.4.2), encoded by 1182690.3.3285_19.peg. Rhea 26429; KEGG R00573; MetaNetX MNXR96945.
- (S)-dihydroorotate + Ubiquinone-8 => Orotate + Ubiquinol-8 in the cytosol. dihydoorotic acid dehydrogenase (quinone8) (EC 1.3.5.2), encoded by 1182690.3.1527_7.peg. MetaNetX MNXR68704.
- Orotate + 5-Phospho-alpha-D-ribose 1-diphosphate => Orotidine 5-phosphate + Diphosphate in the cytosol. Orotidine-5-phosphate pyrophosphate phosphoribosyltransferase (EC 2.4.2.10), encoded by 1182690.3.4195_13.peg. MetaNetX MNXR69599.
- H+ + Orotidine 5-phosphate => CO2 + UMP in the cytosol. Orotidine-5-Phosphate Decarboxylase (EC 4.1.1.23), encoded by 1182690.3.1849_14.peg. Rhea 11599; KEGG R00965; MetaNetX MNXR102190.
- (S)-dihydroorotate + Menaquinone 8 => Menaquinol 8 + Orotate in the cytosol. dihydroorotic acid (menaquinone-8) (EC 1.3.5.2), encoded by 1182690.3.1527_7.peg. MetaNetX MNXR26702.
- ATP + Uridine => ADP + H+ + UMP in the cytosol. Uridine Kinase (ATP:Uridine) (EC 2.7.1.213, 2.7.1.48), encoded by A1W3_RS09295 or WP_001295424.1 or (WP_000808354.1 or A1W3_RS05580). KEGG R00964; MetaNetX MNXR105162.
- Cytidine + dCTP => CMP + dCDP + H+ in the cytosol. cytidine kinase (dCTP:Cytidine) (EC 2.7.1.48), encoded by A1W3_RS09295 or (A1W3_RS05580 or WP_000808354.1). MetaNetX MNXR73903.
- Cytidine + dUTP => CMP + dUDP + H+ in the cytosol. cytidine kinase (dUTP:Cytidine) (EC 2.7.1.48), encoded by A1W3_RS09295 or (WP_000808354.1 or A1W3_RS05580). MetaNetX MNXR73904.
- Cytidine + dATP => CMP + dADP + H+ in the cytosol. cytidine kinase (dATP:Cytidine) (EC 2.7.1.48), encoded by A1W3_RS09295 or (WP_000808354.1 or A1W3_RS05580). MetaNetX MNXR59265.
- Cytidine + dGTP => CMP + dGDP + H+ in the cytosol. cytidine kinase (dGTP:Cytidine) (EC 2.7.1.48), encoded by A1W3_RS09295 or (WP_000808354.1 or A1W3_RS05580). MetaNetX MNXR73843.
- Cytidine + dTTP => CMP + dTDP + H+ in the cytosol. cytidine kinase (dTTP:Cytidine) (EC 2.7.1.48), encoded by A1W3_RS09295 or (WP_000808354.1 or A1W3_RS05580). MetaNetX MNXR73844.
- GTP + Uridine => GDP + H+ + UMP in the cytosol. uridine kinase (GTP:Uridine) (EC 2.7.1.48), encoded by A1W3_RS09295 or WP_001295424.1 or (WP_000808354.1 or A1W3_RS05580). KEGG R00968; MetaNetX MNXR105163.
- ITP(3-) + Uridine => H+ + IDP(3-) + UMP in the cytosol. uridine kinase (ITP:Uridine) (EC 2.7.1.48), encoded by A1W3_RS09295 or WP_001295424.1 or (A1W3_RS05580 or WP_000808354.1). KEGG R00970; MetaNetX MNXR105164.
- Uridine + UTP => H+ + UDP + UMP in the cytosol. uridine kinase (UTP:Uridine) (EC 2.7.1.48), encoded by A1W3_RS09295 or (WP_000808354.1 or A1W3_RS05580). MetaNetX MNXR73712.
- dCTP + Uridine => dCDP + H+ + UMP in the cytosol. uridine kinase (dCTP:Uridine) (EC 2.7.1.48), encoded by A1W3_RS09295 or (A1W3_RS05580 or WP_000808354.1). MetaNetX MNXR73895.
- dUTP + Uridine => dUDP + H+ + UMP in the cytosol. uridine kinase (dUTP:Uridine) (EC 2.7.1.48), encoded by A1W3_RS09295 or (A1W3_RS05580 or WP_000808354.1). MetaNetX MNXR73896.
- dATP + Uridine => dADP + H+ + UMP in the cytosol. uridine kinase (dATP:Uridine) (EC 2.7.1.48), encoded by A1W3_RS09295 or (A1W3_RS05580 or WP_000808354.1). MetaNetX MNXR59266.
- dGTP + Uridine => dGDP + H+ + UMP in the cytosol. uridine kinase (dGTP:Uridine) (EC 2.7.1.48), encoded by A1W3_RS09295 or (WP_000808354.1 or A1W3_RS05580). MetaNetX MNXR73814.
- dTTP + Uridine => dTDP + H+ + UMP in the cytosol. uridine kinase (dTTP:Uridine) (EC 2.7.1.48), encoded by A1W3_RS09295 or (WP_000808354.1 or A1W3_RS05580). MetaNetX MNXR73845.
- alpha-D-Ribose 5-phosphate + uracil <=> H2O + Pseudouridine 5-phosphate in the cytosol. yUMP synthetase (EC 4.2.1.70), encoded by (A1W3_RS07750 and A1W3_RS03810) or (A1W3_RS12595 and (A1W3_RS06545 or WP_001592513.1) and A1W3_RS13130 and (A1W3_RS13375 or WP_000846343.1) and A1W3_RS18335 and A1W3_RS08405). MetaNetX MNXR70083.

Genes: 1182690.3.445_5.peg, 1182690.3.598_4.peg, 1182690.3.599_1.peg, 1182690.3.3285_19.peg, 1182690.3.1527_7.peg, 1182690.3.1639_6.peg, 1182690.3.1849_14.peg, 1182690.3.4195_13.peg, A1W3_RS09295, WP_001295424.1, WP_000808354.1, A1W3_RS05580, A1W3_RS07750, A1W3_RS03810, A1W3_RS12595, A1W3_RS06545, WP_001592513.1, A1W3_RS13130, A1W3_RS13375, WP_000846343.1, A1W3_RS18335, A1W3_RS08405

Subsystem: Pyrimidine synthesis